One subsystem of S25_minglc_871_04-11-2021 (andreas-wagner-uzh/community-assembly-2022), a genome-scale metabolic model of an organism or community that the file does not name: 775 reactions (part 1 of 3).
The model file names no subsystems; reactions are grouped by the subsystem or pathway that their identifiers have in BiGG, VMH, KEGG or MetaCyc, so a group may be only a fragment of its pathway.

1. ijo1366_T_ECOLI_1392_14GLUCANtexi
   14glucan [extracellular space] => 14glucan [periplasm]

2. ijo1366_T_ECOLI_1393_14GLUCANabcpp
   14glucan [periplasm] + H2O [cytosol] + ATP [cytosol] => 1,4-alpha-D-glucan [cytosol] + ADP [cytosol] + Phosphate [cytosol] + H+ [cytosol]

3. ijo1366_T_ECOLI_2034_SULFACtex
   sulfac [extracellular space] <=> sulfac [periplasm]

4. ijo1366_T_ECOLI_1633_SULFACabcpp
   H2O [cytosol] + ATP [cytosol] + sulfac [periplasm] => ADP [cytosol] + Phosphate [cytosol] + H+ [cytosol] + Sulfoacetate [cytosol]

5. ECOLI_1464_ACOLIPAtex_nottransport
   acolipa [periplasm] => acolipa [extracellular space]

6. ijo1366_T_ECOLI_1935_MALDtex
   D-Malate [extracellular space] <=> D-Malate [periplasm]

7. ijo1366_T_ECOLI_1367_MALDt2_2pp
   2 H+ [periplasm] + D-Malate [periplasm] => 2 H+ [cytosol] + mal-D [cytosol]

8. ijo1366_T_ECOLI_1818_GLYCAtex
   Glycerate [extracellular space] <=> Glycerate [periplasm]

9. ijo1366_T_ECOLI_1819_GLYCAt2rpp
   H+ [periplasm] + Glycerate [periplasm] <=> H+ [cytosol] + glyc-R [cytosol]

10. ijo1366_T_ECOLI_1544_CTBTabcpp
   H2O [cytosol] + ATP [cytosol] + 4-(Trimethylammonio)but-2-enoate [periplasm] => ADP [cytosol] + Phosphate [cytosol] + H+ [cytosol] + 4-(Trimethylammonio)but-2-enoate [cytosol]

11. ijo1366_T_ECOLI_1677_CTBTt2rpp
   H+ [periplasm] + 4-(Trimethylammonio)but-2-enoate [periplasm] <=> H+ [cytosol] + 4-(Trimethylammonio)but-2-enoate [cytosol]

12. ijo1366_T_ECOLI_1603_PA181abcpp
   H2O [cytosol] + ATP [cytosol] + 1,2-dioctadec-11-enoyl-sn-glycerol 3-phosphate [cytosol] => ADP [cytosol] + Phosphate [cytosol] + H+ [cytosol] + pa181 [periplasm]

13. ijo1366_T_ECOLI_1693_DAMPtex
   dAMP [extracellular space] <=> dAMP [periplasm]

14. ijo1366_T_ECOLI_1997_ORNtex
   2,5-Diaminopentanoate [extracellular space] <=> 2,5-Diaminopentanoate [periplasm]

15. ijo1366_T_ECOLI_1596_ORNabcpp
   H2O [cytosol] + ATP [cytosol] + 2,5-Diaminopentanoate [periplasm] => ADP [cytosol] + Phosphate [cytosol] + H+ [cytosol] + orn [cytosol]

16. ijo1366_T_ECOLI_1996_PTRCORNt7pp
   ptrc [periplasm] + orn [cytosol] <=> Putrescine [cytosol] + 2,5-Diaminopentanoate [periplasm]

17. ijo1366_T_ECOLI_1510_ARGORNt7pp
   arg-L [periplasm] + orn [cytosol] <=> L-Arginine [cytosol] + 2,5-Diaminopentanoate [periplasm]

18. ijo1366_T_ECOLI_1507_ARGt3pp
   L-Arginine [cytosol] + H+ [periplasm] => arg-L [periplasm] + H+ [cytosol]

19. ijo1366_T_ECOLI_1508_ARGtex
   arg-L [extracellular space] <=> arg-L [periplasm]

20. ijo1366_T_ECOLI_1509_ARGabcpp
   H2O [cytosol] + ATP [cytosol] + arg-L [periplasm] => ADP [cytosol] + Phosphate [cytosol] + L-Arginine [cytosol] + H+ [cytosol]

21. ijo1366_T_ECOLI_1476_ARGAGMt7pp
   arg-L [periplasm] + agm [cytosol] <=> L-Arginine [cytosol] + agm [periplasm]

22. ijo1366_T_ECOLI_1477_AGMtex
   agm [extracellular space] <=> agm [periplasm]

23. ijo1366_T_ECOLI_1763_FUMtex
   Fumarate [extracellular space] <=> Fumarate [periplasm]

24. ijo1366_T_ECOLI_1764_FUMt2_2pp
   2 H+ [periplasm] + Fumarate [periplasm] => 2 H+ [cytosol] + fum [cytosol]

25. T_ECOLI_1766_SUCFUMtpp
   Succinate [cytosol] + Fumarate [periplasm] <=> succ [periplasm] + fum [cytosol]

26. ijo1366_T_ECOLI_2032_SUCCtex
   Succinate [extracellular space] <=> succ [periplasm]

27. ijo1366_T_ECOLI_1373_SUCCt2_2pp
   succ [periplasm] + 2 H+ [periplasm] => Succinate [cytosol] + 2 H+ [cytosol]

28. ijo1366_T_ECOLI_2031_TARTRt7pp
   Succinate [cytosol] + tartr-L [periplasm] <=> succ [periplasm] + tartr-L [cytosol]

29. ijo1366_T_ECOLI_1377_SUCCt2_3pp
   succ [periplasm] + 3 H+ [periplasm] => Succinate [cytosol] + 3 H+ [cytosol]

30. ijo1366_T_ECOLI_1879_SUCCt3pp
   Succinate [cytosol] + H+ [periplasm] => succ [periplasm] + H+ [cytosol]

31. ijo1366_T_ECOLI_1658_CITt7pp
   Succinate [cytosol] + cit [periplasm] => succ [periplasm] + Citrate [cytosol]

32. Citrate transport out via proton antiport (periplasm)
   H+ [periplasm] + Citrate [cytosol] => H+ [cytosol] + cit [periplasm]

33. ijo1366_T_ECOLI_1657_CITtex
   cit [extracellular space] <=> cit [periplasm]

34. ijo1366_T_ECOLI_1765_FUMt2_3pp
   3 H+ [periplasm] + Fumarate [periplasm] => 3 H+ [cytosol] + fum [cytosol]

35. ijo1366_T_ECOLI_1940_MALTPTtexi
   maltpt [extracellular space] => maltpt [periplasm]

36. ijo1366_T_ECOLI_1584_MALTPTabcpp
   H2O [cytosol] + ATP [cytosol] + maltpt [periplasm] => ADP [cytosol] + Phosphate [cytosol] + H+ [cytosol] + Maltopentaose [cytosol]

37. ijo1366_T_ECOLI_1410_2AGPE181tipp
   2agpe181 [periplasm] => 2-Acyl-sn-glycero-3-phosphoethanolamine (n-C18:1) [cytosol]

38. ijo1366_T_ECOLI_1426_2AGPA160tipp
   2hdecg3p [periplasm] => 2-hexadecanoyl-sn-glycerol 3-phosphate [cytosol]

39. ijo1366_T_ECOLI_2022_SBTtex
   Sorbitol [extracellular space] <=> Sorbitol [periplasm]

40. ijo1366_T_ECOLI_2001_SBTptspp
   Phosphoenolpyruvate [cytosol] + Sorbitol [periplasm] => Pyruvate [cytosol] + sbt6p [cytosol]

41. ijo1366_T_ECOLI_1874_PYRt2rpp
   pyr [periplasm] + H+ [periplasm] <=> Pyruvate [cytosol] + H+ [cytosol]

42. ijo1366_T_ECOLI_2009_PPALtpp
   Propanal [cytosol] <=> Propanal [periplasm]

43. ijo1366_T_ECOLI_2010_PPALtex
   ppal [extracellular space] <=> Propanal [periplasm]

44. ijo1366_T_ECOLI_2014_PROGLYtex
   progly [extracellular space] <=> progly [periplasm]

45. ijo1366_T_ECOLI_1628_PROGLYabcpp
   H2O [cytosol] + ATP [cytosol] + progly [periplasm] => ADP [cytosol] + Phosphate [cytosol] + H+ [cytosol] + L-Prolinylglycine [cytosol]

46. ijo1366_T_ECOLI_1737_FE3DCITtonex
   H+ [periplasm] + fe3dcit [extracellular space] => H+ [cytosol] + fe3dcit [periplasm]

47. ijo1366_T_ECOLI_1553_FE3DCITabcpp
   H2O [cytosol] + ATP [cytosol] + fe3dcit [periplasm] => ADP [cytosol] + Phosphate [cytosol] + H+ [cytosol] + 2 Citrate [cytosol] + fe3 [cytosol]

48. ijo1366_T_ECOLI_2064_UREAtex
   urea [extracellular space] <=> urea [periplasm]

49. ijo1366_T_ECOLI_2065_UREAtpp
   urea [periplasm] <=> urea [cytosol]

50. ijo1366_T_ECOLI_1998_OROTtex
   orot [extracellular space] <=> orot [periplasm]

51. ijo1366_T_ECOLI_1372_OROTt2_2pp
   2 H+ [periplasm] + orot [periplasm] => 2 H+ [cytosol] + orot [cytosol]

52. ijo1366_T_ECOLI_1460_ACMUMtex
   acmum [extracellular space] => acmum [periplasm]

53. ijo1366_T_ECOLI_1461_ACMUMptspp
   Phosphoenolpyruvate [cytosol] + acmum [periplasm] => Pyruvate [cytosol] + N-acetylmuramate 6-phosphate [cytosol]

54. ijo1366_T_ECOLI_1929_LCTStex
   lcts [extracellular space] <=> LACT [periplasm]

55. ijo1366_T_ECOLI_1853_LCTStpp
   H+ [periplasm] + LACT [periplasm] <=> H+ [cytosol] + LACT [cytosol]

56. ijo1366_T_ECOLI_1852_LCTSt3ipp
   H+ [periplasm] + LACT [cytosol] => H+ [cytosol] + LACT [periplasm]

57. ijo1366_T_ECOLI_1903_H2St1pp
   H2S [cytosol] => h2s [periplasm]

58. ijo1366_T_ECOLI_1904_H2Stex
   h2s [extracellular space] <=> h2s [periplasm]

59. ijo1366_T_ECOLI_1957_MMETtex
   mmet [extracellular space] <=> mmet [periplasm]

60. ijo1366_T_ECOLI_1860_MMETt2pp
   H+ [periplasm] + mmet [periplasm] => H+ [cytosol] + mmet [cytosol]

61. ijo1366_T_ECOLI_1947_MANGLYCtex
   manglyc [extracellular space] <=> manglyc [periplasm]

62. ijo1366_T_ECOLI_1948_MANGLYCptspp
   Phosphoenolpyruvate [cytosol] + manglyc [periplasm] => Pyruvate [cytosol] + 2(alpha-D-Mannosyl-6-phosphate)-D-glycerate [cytosol]

63. ijo1366_T_ECOLI_1761_FUCtex
   fuc-L [extracellular space] <=> fuc-L [periplasm]

64. ijo1366_T_ECOLI_1762_FUCtpp
   H+ [periplasm] + fuc-L [periplasm] <=> H+ [cytosol] + fuc-L [cytosol]

65. ijo1366_T_ECOLI_1800_GLCNtex
   glcn [extracellular space] <=> glcn [periplasm]

66. ijo1366_T_ECOLI_1801_GLCNt2rpp
   H+ [periplasm] + glcn [periplasm] <=> H+ [cytosol] + glcn [cytosol]

67. ijo1366_T_ECOLI_2033_SUCRtex
   sucr [extracellular space] <=> sucr [periplasm]

68. ijo1366_T_ECOLI_2002_SUCptspp
   Phosphoenolpyruvate [cytosol] + sucr [periplasm] => Pyruvate [cytosol] + suc6p [cytosol]

69. ijo1366_T_ECOLI_1543_CRNabcpp
   H2O [cytosol] + ATP [cytosol] + crn [periplasm] => ADP [cytosol] + Phosphate [cytosol] + H+ [cytosol] + crn [cytosol]

70. ijo1366_T_ECOLI_1674_CRNt2rpp
   H+ [periplasm] + crn [periplasm] <=> H+ [cytosol] + crn [cytosol]

71. ijo1366_T_ECOLI_2007_PNTOtex
   pnto-R [extracellular space] <=> pnto-R [periplasm]

72. ijo1366_T_ECOLI_1969_PNTOt4pp
   pnto-R [periplasm] + na1 [periplasm] => pnto-R [cytosol] + na1 [cytosol]

73. ijo1366_T_ECOLI_1864_NAt3pp
   H+ [periplasm] + na1 [cytosol] => H+ [cytosol] + na1 [periplasm]

74. ijo1366_T_ECOLI_1813_GLYt4pp
   gly [periplasm] + na1 [periplasm] => Glycine [cytosol] + na1 [cytosol]

75. ijo1366_GLYt2pp_copy2
   gly [periplasm] + H+ [periplasm] <=> Glycine [cytosol] + H+ [cytosol]

76. ijo1366_T_ECOLI_1369_NAt3_2pp
   2 H+ [periplasm] + na1 [cytosol] => 2 H+ [cytosol] + na1 [periplasm]

77. ijo1366_T_ECOLI_1810_GLUt4pp
   glu-L [periplasm] + na1 [periplasm] => L-Glutamate [cytosol] + na1 [cytosol]

78. ijo1366_T_ECOLI_1809_GLUt2rpp
   glu-L [periplasm] + H+ [periplasm] <=> L-Glutamate [cytosol] + H+ [cytosol]

79. ijo1366_T_ECOLI_1440_GLUABUTt7pp
   glu-L [periplasm] + 4abut [cytosol] <=> L-Glutamate [cytosol] + 4abut [periplasm]

80. ijo1366_T_ECOLI_1442_ABUTt2pp
   H+ [periplasm] + 4abut [periplasm] => H+ [cytosol] + 4abut [cytosol]

81. ijo1366_T_ECOLI_1441_ABUTtex
   4abut [extracellular space] <=> 4abut [periplasm]

82. ijo1366_T_ECOLI_1375_NAt3_1p5pp
   3 H+ [periplasm] + 2 na1 [cytosol] => 3 H+ [cytosol] + 2 na1 [periplasm]

83. ijo1366_T_ECOLI_1972_SERt4pp
   ser-L [periplasm] + na1 [periplasm] => L-Serine [cytosol] + na1 [cytosol]

84. ijo1366_T_ECOLI_1877_SERt2rpp
   ser-L [periplasm] + H+ [periplasm] <=> L-Serine [cytosol] + H+ [cytosol]

85. ijo1366_T_ECOLI_1647_CAt6pp
   Ca2+ [cytosol] + na1 [periplasm] <=> ca2 [periplasm] + na1 [cytosol]

86. ijo1366_T_ECOLI_1648_CA2tex
   ca2 [extracellular space] <=> ca2 [periplasm]

87. ijo1366_T_ECOLI_1448_ACt4pp
   ac [periplasm] + na1 [periplasm] => Acetate [cytosol] + na1 [cytosol]

88. ijo1366_T_ECOLI_1447_ACt2rpp
   ac [periplasm] + H+ [periplasm] <=> Acetate [cytosol] + H+ [cytosol]

89. ijo1366_T_ECOLI_1827_GLYCLTt4pp
   glyclt [periplasm] + na1 [periplasm] => glyclt [cytosol] + na1 [cytosol]

90. ijo1366_T_ECOLI_1826_GLYCLTt2rpp
   H+ [periplasm] + glyclt [periplasm] <=> H+ [cytosol] + glyclt [cytosol]

91. ijo1366_T_ECOLI_1971_PROt4pp
   pro-L [periplasm] + na1 [periplasm] => L-Proline [cytosol] + na1 [cytosol]

92. ijo1366_T_ECOLI_1871_PROt2rpp
   H+ [periplasm] + pro-L [periplasm] <=> H+ [cytosol] + L-Proline [cytosol]

93. ijo1366_T_ECOLI_1970_PPAt4pp
   ppa [periplasm] + na1 [periplasm] => ppa [cytosol] + na1 [cytosol]

94. ijo1366_T_ECOLI_1973_THRt4pp
   thr-L [periplasm] + na1 [periplasm] => L-Threonine [cytosol] + na1 [cytosol]

95. ijo1366_T_ECOLI_1880_THRt2pp
   H+ [periplasm] + L-Threonine [cytosol] => H+ [cytosol] + thr-L [periplasm]

96. ijo1366_T_ECOLI_1636_THRabcpp
   H2O [cytosol] + ATP [cytosol] + thr-L [periplasm] => ADP [cytosol] + Phosphate [cytosol] + H+ [cytosol] + L-Threonine [cytosol]

97. ijo1366_T_ECOLI_1881_THRt2rpp
   H+ [periplasm] + thr-L [periplasm] <=> H+ [cytosol] + L-Threonine [cytosol]

98. ijo1366_T_ECOLI_2039_THRtex
   thr-L [extracellular space] <=> thr-L [periplasm]

99. ijo1366_T_ECOLI_1918_INOSTt4pp
   inost [periplasm] + na1 [periplasm] => inost [cytosol] + na1 [cytosol]

100. ijo1366_T_ECOLI_1487_ALAt4pp
   L-Alanine [periplasm] + na1 [periplasm] => L-Alanine [cytosol] + na1 [cytosol]

101. ijo1366_ALAt2pp_copy2
   L-Alanine [periplasm] + H+ [periplasm] <=> L-Alanine [cytosol] + H+ [cytosol]

102. ijo1366_T_ECOLI_1806_GLCUR1Ptex
   glcur1p [extracellular space] <=> glcur1p [periplasm]

103. ijo1366_T_ECOLI_1785_GALTtex
   galt [extracellular space] <=> galt [periplasm]

104. ijo1366_T_ECOLI_1786_GALTptspp
   Phosphoenolpyruvate [cytosol] + galt [periplasm] => Pyruvate [cytosol] + galt1p [cytosol]

105. ijo1366_T_ECOLI_1772_G3PStex
   g3ps [extracellular space] <=> g3ps [periplasm]

106. ijo1366_T_ECOLI_1563_G3PSabcpp
   H2O [cytosol] + ATP [cytosol] + g3ps [periplasm] => ADP [cytosol] + Phosphate [cytosol] + H+ [cytosol] + g3ps [cytosol]

107. T_ECOLI_254_DM_4HBA
   4hba [cytosol] => 4hba [extracellular space]

108. ijo1366_T_ECOLI_1615_PG161abcpp
   H2O [cytosol] + ATP [cytosol] + Phosphatidylglycerol (dihexadec-9-enoyl, n-C16:1) [cytosol] => ADP [cytosol] + Phosphate [cytosol] + H+ [cytosol] + pg161 [periplasm]

109. ijo1366_T_ECOLI_1457_ACGAM1Ptex
   acgam1p [extracellular space] <=> acgam1p [periplasm]

110. ijo1366_T_ECOLI_2074_Zn2tex
   zn2 [extracellular space] <=> Zn2+ [periplasm]

111. ijo1366_T_ECOLI_1642_ZNabcpp
   H2O [cytosol] + ATP [cytosol] + Zn2+ [periplasm] => ADP [cytosol] + Phosphate [cytosol] + Zn2+ [cytosol] + H+ [cytosol]

112. ijo1366_T_ECOLI_1896_ZN2t3pp
   Zn2+ [cytosol] + H+ [periplasm] => Zn2+ [periplasm] + H+ [cytosol]

113. ijo1366_T_ECOLI_2075_ZN2tpp
   Zn2+ [periplasm] => Zn2+ [cytosol]

114. ijo1366_T_ECOLI_1641_ZN2abcpp
   H2O [cytosol] + ATP [cytosol] + Zn2+ [cytosol] => ADP [cytosol] + Phosphate [cytosol] + Zn2+ [periplasm] + H+ [cytosol]

115. ijo1366_T_ECOLI_1723_ETHAtex
   etha [extracellular space] <=> etha [periplasm]

116. ijo1366_T_ECOLI_1724_ETHAt2pp
   H+ [periplasm] + etha [periplasm] => H+ [cytosol] + etha [cytosol]

117. ijo1366_T_ECOLI_1598_PA140abcpp
   H2O [cytosol] + ATP [cytosol] + 1,2-ditetradecanoyl-sn-glycerol 3-phosphate [cytosol] => ADP [cytosol] + Phosphate [cytosol] + H+ [cytosol] + pa140 [periplasm]

118. ijo1366_T_ECOLI_1414_2AGPG160tipp
   2agpg160 [periplasm] => 2-Acyl-sn-glycero-3-phosphoglycerol (n-C16:0) [cytosol]

119. ijo1366_T_ECOLI_1455_ACGAtex
   acgam [extracellular space] <=> acgam [periplasm]

120. ijo1366_T_ECOLI_1456_ACGAptspp
   Phosphoenolpyruvate [cytosol] + acgam [periplasm] => Pyruvate [cytosol] + acgam6p [cytosol]

121. ijo1366_T_ECOLI_1725_ETHSO3tex
   ethso3 [extracellular space] <=> ethso3 [periplasm]

122. ijo1366_T_ECOLI_1550_ETHSO3abcpp
   H2O [cytosol] + ATP [cytosol] + ethso3 [periplasm] => ADP [cytosol] + Phosphate [cytosol] + H+ [cytosol] + Ethanesulfonate [cytosol]

123. ijo1366_T_ECOLI_1750_FORtex
   for [extracellular space] <=> for [periplasm]

124. ECOLI_1752_FDH4pp_nottransport
   for [periplasm] + 2 H+ [cytosol] + Q [cytosol] => CO2 [cytosol] + H+ [periplasm] + QH2 [cytosol]

125. ijo1366_ECOLI_1987_NO3R1bpp_nottransport
   Nitrate [periplasm] + QH2 [cytosol] => H2O [periplasm] + Nitrite [periplasm] + Q [cytosol]

126. ijo1366_T_ECOLI_1366_NTRIR4pp
   2 H+ [periplasm] + Nitrite [periplasm] + 3 Menaquinol [cytosol] => 2 H2O [periplasm] + 3 mql7 [cytosol] + nh4 [periplasm]

127. ijo1366_T_ECOLI_1360_HYD2pp
   2 H+ [cytosol] + H2 [cytosol] + mql7 [cytosol] => 2 H+ [periplasm] + Menaquinol [cytosol]

128. ijo1366_ECOLI_1709_DMSOR1pp_nottransport
   Menaquinol [cytosol] + DMSO [periplasm] => H2O [periplasm] + Methyl sulfide [periplasm] + mql7 [cytosol]

129. ijo1366_T_ECOLI_1707_DMStex
   dms [extracellular space] <=> Methyl sulfide [periplasm]

130. ijo1366_T_ECOLI_1379_NADH17pp
   NADH [cytosol] + 4 H+ [cytosol] + mql7 [cytosol] => NAD [cytosol] + 3 H+ [periplasm] + Menaquinol [cytosol]

131. ijo1366_ECOLI_1963_NO3R2bpp_nottransport
   Nitrate [periplasm] + Menaquinol [cytosol] => H2O [periplasm] + Nitrite [periplasm] + mql7 [cytosol]

132. ijo1366_T_ECOLI_1866_NO2t2rpp
   H+ [periplasm] + Nitrite [periplasm] <=> H+ [cytosol] + no2 [cytosol]

133. ijo1366_T_ECOLI_1984_NO3t7pp
   no2 [cytosol] + Nitrate [periplasm] => Nitrite [periplasm] + no3 [cytosol]

134. ijo1366_T_ECOLI_1371_NTRIR3pp
   2 H+ [periplasm] + Nitrite [periplasm] + 3 QH2 [cytosol] => 2 H2O [periplasm] + 3 Q [cytosol] + nh4 [periplasm]

135. ijo1366_ECOLI_1798_GLCDpp_nottransport
   H2O [periplasm] + glc-D [periplasm] + Q [cytosol] => H+ [periplasm] + glcn [periplasm] + QH2 [cytosol]

136. ijo1366_T_ECOLI_1378_CYTBO3_4pp
   0.5 O2 [cytosol] + 4 H+ [cytosol] + QH2 [cytosol] => H2O [cytosol] + 4 H+ [periplasm] + Q [cytosol]

137. ijo1366_T_ECOLI_1380_NADH16pp
   NADH [cytosol] + 4 H+ [cytosol] + Q [cytosol] => NAD [cytosol] + 3 H+ [periplasm] + QH2 [cytosol]

138. ijo1366_T_ECOLI_1365_NO3R1pp
   2 H+ [cytosol] + no3 [cytosol] + QH2 [cytosol] => H2O [cytosol] + 2 H+ [periplasm] + no2 [cytosol] + Q [cytosol]

139. ijo1366_T_ECOLI_1361_HYD1pp
   2 H+ [cytosol] + H2 [cytosol] + Q [cytosol] => 2 H+ [periplasm] + QH2 [cytosol]

140. ijo1366_T_ECOLI_1359_CYTBDpp
   0.5 O2 [cytosol] + 2 H+ [cytosol] + QH2 [cytosol] => H2O [cytosol] + 2 H+ [periplasm] + Q [cytosol]

141. Formate dehydrogenase (quinone-8) (periplasm)
   for [periplasm] + 2 H+ [cytosol] + Q [cytosol] => co2 [periplasm] + H+ [periplasm] + QH2 [cytosol]

142. ijo1366_T_ECOLI_1985_NO2tex
   no2 [extracellular space] <=> Nitrite [periplasm]

143. ijo1366_T_ECOLI_1364_NO3R2pp
   2 H+ [cytosol] + no3 [cytosol] + Menaquinol [cytosol] => H2O [cytosol] + 2 H+ [periplasm] + no2 [cytosol] + mql7 [cytosol]

144. ECOLI_1751_FDH5pp_nottransport
   for [periplasm] + 2 H+ [cytosol] + mql7 [cytosol] => CO2 [cytosol] + H+ [periplasm] + Menaquinol [cytosol]

145. ijo1366_T_ECOLI_1363_CYTBD2pp
   0.5 O2 [cytosol] + 2 H+ [cytosol] + Menaquinol [cytosol] => H2O [cytosol] + 2 H+ [periplasm] + mql7 [cytosol]

146. Formate Dehydrogenase (menaquinone-8) (periplasm)
   for [periplasm] + 2 H+ [cytosol] + mql7 [cytosol] => co2 [periplasm] + H+ [periplasm] + Menaquinol [cytosol]

147. ijo1366_ECOLI_1863_TMAOR1pp_nottransport
   H+ [periplasm] + tmao [periplasm] + Menaquinol [cytosol] => H2O [periplasm] + tma [periplasm] + mql7 [cytosol]

148. ijo1366_T_ECOLI_2043_TMAtex
   tma [extracellular space] <=> tma [periplasm]

149. ijo1366_T_ECOLI_1753_FORt2pp
   for [periplasm] + H+ [periplasm] => for [cytosol] + H+ [cytosol]

150. ijo1366_T_ECOLI_1749_FORtppi
   for [cytosol] => for [periplasm]

151. ijo1366_T_ECOLI_1823_GLYC3Ptex
   glyc3p [extracellular space] <=> glyc3p [periplasm]

152. ijo1366_T_ECOLI_1569_GLYC3Pabcpp
   H2O [cytosol] + ATP [cytosol] + glyc3p [periplasm] => ADP [cytosol] + Phosphate [cytosol] + H+ [cytosol] + Glycerol-3-phosphate [cytosol]

153. ijo1366_T_ECOLI_1824_GLYC3Pt6pp
   Phosphate [cytosol] + glyc3p [periplasm] => Phosphate [periplasm] + Glycerol-3-phosphate [cytosol]

154. ijo1366_T_ECOLI_1976_NH4tex
   nh4 [extracellular space] <=> nh4 [periplasm]

155. ijo1366_T_ECOLI_1730_FALDtex
   fald [extracellular space] <=> fald [periplasm]

156. ijo1366_T_ECOLI_1731_FALDtpp
   fald [periplasm] <=> Formaldehyde [cytosol]

157. ijo1366_T_ECOLI_2016_PSERtex
   pser-L [extracellular space] <=> pser-L [periplasm]

158. ijo1366_T_ECOLI_1936_MALtex
   mal-L [extracellular space] <=> mal-L [periplasm]

159. ijo1366_T_ECOLI_1376_MALt2_3pp
   3 H+ [periplasm] + mal-L [periplasm] => 3 H+ [cytosol] + L-Malate [cytosol]

160. L-malate transport out via proton antiport (periplasm)
   H+ [periplasm] + L-Malate [cytosol] => H+ [cytosol] + mal-L [periplasm]

161. ijo1366_T_ECOLI_1368_MALt2_2pp
   2 H+ [periplasm] + mal-L [periplasm] => 2 H+ [cytosol] + L-Malate [cytosol]

162. ijo1366_T_ECOLI_1650_CBL1tonex
   H+ [periplasm] + cbl1 [extracellular space] => H+ [cytosol] + cbl1 [periplasm]

163. ijo1366_T_ECOLI_1525_CBL1abcpp
   H2O [cytosol] + ATP [cytosol] + cbl1 [periplasm] => ADP [cytosol] + Phosphate [cytosol] + H+ [cytosol] + cbl1 [cytosol]

164. ijo1366_T_ECOLI_1687_CYStex
   cys-L [extracellular space] <=> cys-L [periplasm]

165. ijo1366_T_ECOLI_1549_CYSabcpp
   H2O [cytosol] + ATP [cytosol] + cys-L [periplasm] => ADP [cytosol] + Phosphate [cytosol] + H+ [cytosol] + L-Cysteine [cytosol]

166. ijo1366_T_ECOLI_1548_CYSabc2pp
   H2O [cytosol] + ATP [cytosol] + L-Cysteine [cytosol] => ADP [cytosol] + Phosphate [cytosol] + H+ [cytosol] + cys-L [periplasm]

167. ijo1366_T_ECOLI_1686_CYStpp
   L-Cysteine [cytosol] => cys-L [periplasm]

168. T_ECOLI_1739_FE3HOXUtex
   H+ [periplasm] + fe3hox-un [cytosol] => H+ [cytosol] + fe3hox-un [periplasm]

169. T_ECOLI_1740_FE3HOXUtpp
   H+ [periplasm] + fe3hox-un [periplasm] => H+ [cytosol] + fe3hox-un [extracellular space]

170. Fe(III)hydroxamate unloaded secretion (extracellular)
   H+ [periplasm] + fe3hox-un [periplasm] => H+ [cytosol] + fe3hox-un [extracellular space]

171. ijo1366_T_ECOLI_1779_GALCTtex
   galct-D [extracellular space] <=> galct-D [periplasm]

172. ijo1366_T_ECOLI_1780_GALCTt2rpp
   H+ [periplasm] + galct-D [periplasm] <=> H+ [cytosol] + galct-D [cytosol]

173. ijo1366_T_ECOLI_1685_CYSDtex
   cys-D [extracellular space] <=> D-Cysteine [periplasm]

174. ijo1366_T_ECOLI_1547_CYSDabcpp
   H2O [cytosol] + ATP [cytosol] + D-Cysteine [periplasm] => ADP [cytosol] + Phosphate [cytosol] + H+ [cytosol] + D-Cysteine [cytosol]

175. ijo1366_T_ECOLI_1828_GMPtex
   gmp [extracellular space] <=> gmp [periplasm]

176. ijo1366_T_ECOLI_1775_GALBDtex
   gal-bD [extracellular space] <=> gal-bD [periplasm]

177. ijo1366_T_ECOLI_1604_PE120abcpp
   H2O [cytosol] + ATP [cytosol] + Phosphatidylethanolamine (didodecanoyl, n-C12:0) [cytosol] => ADP [cytosol] + Phosphate [cytosol] + H+ [cytosol] + pe120 [periplasm]

178. ijo1366_T_ECOLI_1662_CO2tpp
   co2 [periplasm] <=> CO2 [cytosol]

179. ijo1366_T_ECOLI_2070_XMPtex
   xmp [extracellular space] <=> xmp [periplasm]

180. ijo1366_T_ECOLI_1387_12DGR181tipp
   12dgr181 [periplasm] => 1,2-Diacyl-sn-glycerol (dioctadec-11-enoyl, n-C18:1) [cytosol]

181. ijo1366_T_ECOLI_1425_2AGPA161tipp
   2hdec9eg3p [periplasm] => 2-hexadec-9-enoyl-sn-glycerol 3-phosphate [cytosol]

182. ijo1366_T_ECOLI_2018_PYRtex
   Pyruvate [extracellular space] <=> pyr [periplasm]

183. ijo1366_T_ECOLI_2046_TRPtex
   trp-L [extracellular space] <=> trp-L [periplasm]

184. ijo1366_T_ECOLI_1885_TRPt2rpp
   trp-L [periplasm] + H+ [periplasm] <=> L-Tryptophan [cytosol] + H+ [cytosol]

185. ijo1366_T_ECOLI_2015_PSCLYStex
   psclys [extracellular space] <=> psclys [periplasm]

186. ijo1366_T_ECOLI_1872_PSCLYSt2pp
   H+ [periplasm] + psclys [periplasm] => H+ [cytosol] + Psicoselysine [cytosol]

187. ijo1366_T_ECOLI_1413_2AGPG141tipp
   2agpg141 [periplasm] => 2-Acyl-sn-glycero-3-phosphoglycerol (n-C14:1) [cytosol]

188. ijo1366_ECOLI_1497_AGM3Pt2pp_nottransport
   H+ [periplasm] + anhgm3p [periplasm] => H+ [cytosol] + N-Acetyl-D-glucosamine(anhydrous)N-Acetylmuramyl-tripeptide [cytosol]

189. ijo1366_T_ECOLI_1390_12PPDStex
   12ppd-S [extracellular space] <=> 12ppd-S [periplasm]

190. ijo1366_T_ECOLI_1391_12PPDStpp
   12ppd-S [periplasm] <=> 12ppd-S [cytosol]

191. ijo1366_T_ECOLI_2023_DSERtex
   ser-D [extracellular space] <=> ser-D [periplasm]

192. ijo1366_T_ECOLI_1876_DSERt2pp
   H+ [periplasm] + ser-D [periplasm] => H+ [cytosol] + ser-D [cytosol]

193. ijo1366_T_ECOLI_1622_PGP161abcpp
   H2O [cytosol] + ATP [cytosol] + Phosphatidylglycerophosphate (dihexadec-9-enoyl, n-C16:1) [cytosol] => ADP [cytosol] + Phosphate [cytosol] + H+ [cytosol] + pgp161 [periplasm]

194. ijo1366_T_ECOLI_1776_GALtex
   gal [extracellular space] <=> gal [periplasm]

195. ijo1366_T_ECOLI_1564_GALabcpp
   H2O [cytosol] + ATP [cytosol] + gal [periplasm] => ADP [cytosol] + Phosphate [cytosol] + H+ [cytosol] + gal [cytosol]

196. ijo1366_T_ECOLI_1777_GALt2pp
   H+ [periplasm] + gal [periplasm] => H+ [cytosol] + gal [cytosol]

197. ijo1366_T_ECOLI_1433_3CMPtex
   3'-CMP [extracellular space] <=> 3cmp [periplasm]

198. ijo1366_T_ECOLI_1655_CHLtex
   chol [extracellular space] <=> chol [periplasm]

199. ijo1366_T_ECOLI_1528_CHLabcpp
   H2O [cytosol] + ATP [cytosol] + chol [periplasm] => ADP [cytosol] + Phosphate [cytosol] + H+ [cytosol] + chol [cytosol]

200. ijo1366_T_ECOLI_1656_CHLt2pp
   H+ [periplasm] + chol [periplasm] => H+ [cytosol] + chol [cytosol]

201. ijo1366_T_ECOLI_1927_4PEPTtex
   LalaDgluMdapDala [extracellular space] <=> LalaDgluMdapDala [periplasm]

202. ijo1366_ECOLI_1928_4PEPTabcpp_nottransport
   H2O [cytosol] + ATP [cytosol] + LalaDgluMdapDala [periplasm] => ADP [cytosol] + Phosphate [cytosol] + H+ [cytosol] + L-alanine-D-glutamate-meso-2,6-diaminoheptanedioate-D-alanine [cytosol]

203. ijo1366_T_ECOLI_1453_ACGALtex
   acgal [extracellular space] <=> acgal [periplasm]

204. ijo1366_T_ECOLI_1978_NI2tex
   ni2 [extracellular space] <=> ni2 [periplasm]

205. ijo1366_T_ECOLI_1595_NI2uabcpp
   H2O [cytosol] + ATP [cytosol] + ni2 [periplasm] => ADP [cytosol] + Phosphate [cytosol] + H+ [cytosol] + ni2 [cytosol]

206. ijo1366_T_ECOLI_1594_NI2abcpp
   H2O [cytosol] + ATP [cytosol] + ni2 [cytosol] => ADP [cytosol] + Phosphate [cytosol] + H+ [cytosol] + ni2 [periplasm]

207. ijo1366_T_ECOLI_1979_NI2tpp
   ni2 [periplasm] => ni2 [cytosol]

208. ijo1366_T_ECOLI_1865_NI2t3pp
   H+ [periplasm] + ni2 [cytosol] => H+ [cytosol] + ni2 [periplasm]

209. ijo1366_T_ECOLI_1726_ETOHtex
   etoh [extracellular space] <=> etoh [periplasm]

210. T_ECOLI_1727_ETOHt2rpp
   H+ [periplasm] + etoh [periplasm] <=> H+ [cytosol] + etoh [cytosol]

211. Ethanol reversible transport via diffusion (periplasm)
   etoh [periplasm] <=> etoh [cytosol]

212. ijo1366_T_ECOLI_1398_23CGMPtex
   23cgmp [extracellular space] <=> 23cgmp [periplasm]

213. ijo1366_T_ECOLI_1597_PA120abcpp
   H2O [cytosol] + ATP [cytosol] + 1,2-didodecanoyl-sn-glycerol 3-phosphate [cytosol] => ADP [cytosol] + Phosphate [cytosol] + H+ [cytosol] + pa120 [periplasm]

214. T_ECOLI_1115_DM_OXAM
   oxam [cytosol] => oxam [extracellular space]

215. ijo1366_T_ECOLI_1612_PG140abcpp
   H2O [cytosol] + ATP [cytosol] + Phosphatidylglycerol (ditetradecanoyl, n-C14:0) [cytosol] => ADP [cytosol] + Phosphate [cytosol] + H+ [cytosol] + pg140 [periplasm]

216. ijo1366_T_ECOLI_1458_ACMANAtex
   acmana [extracellular space] <=> acmana [periplasm]

217. ijo1366_T_ECOLI_1459_ACMANAptspp
   Phosphoenolpyruvate [cytosol] + acmana [periplasm] => Pyruvate [cytosol] + acmanap [cytosol]

218. ijo1366_T_ECOLI_1419_DDGLCNtex
   2ddglcn [extracellular space] <=> 2ddglcn [periplasm]

219. ijo1366_T_ECOLI_1420_DDGLCNt2rpp
   H+ [periplasm] + 2ddglcn [periplasm] <=> H+ [cytosol] + 2ddglcn [cytosol]

220. ijo1366_T_ECOLI_1773_G6Ptex
   g6p [extracellular space] <=> g6p [periplasm]

221. ijo1366_T_ECOLI_1774_G6Pt6_2pp
   2 Phosphate [cytosol] + g6p [periplasm] => 2 Phosphate [periplasm] + D-glucose-6-phosphate [cytosol]

222. ijo1366_T_ECOLI_1617_PG181abcpp
   H2O [cytosol] + ATP [cytosol] + Phosphatidylglycerol (dioctadec-11-enoyl, n-C18:1) [cytosol] => ADP [cytosol] + Phosphate [cytosol] + H+ [cytosol] + pg181 [periplasm]

223. ijo1366_T_ECOLI_1990_O2tex
   o2 [extracellular space] <=> O2 [periplasm]

224. ijo1366_T_ECOLI_1682_CYANtex
   cyan [extracellular space] <=> cyan [periplasm]

225. ijo1366_T_ECOLI_1911_HYXNtex
   hxan [extracellular space] <=> hxan [periplasm]

226. ijo1366_T_ECOLI_1912_HYXNtpp
   hxan [periplasm] <=> HYXN [cytosol]

227. ijo1366_T_ECOLI_1451_ACALDtex
   Acetaldehyde [extracellular space] <=> acald [periplasm]

228. ijo1366_T_ECOLI_1452_ACALDtpp
   acald [periplasm] <=> Acetaldehyde [cytosol]

229. ijo1366_T_ECOLI_1606_PE141abcpp
   H2O [cytosol] + ATP [cytosol] + Phosphatidylethanolamine (ditetradec-7-enoyl, n-C14:1) [cytosol] => ADP [cytosol] + Phosphate [cytosol] + H+ [cytosol] + pe141 [periplasm]

230. ijo1366_T_ECOLI_1683_CYNTtex
   cynt [extracellular space] <=> cynt [periplasm]

231. ijo1366_T_ECOLI_1684_CYNTt2pp
   H+ [periplasm] + cynt [periplasm] => H+ [cytosol] + cynt [cytosol]

232. ijo1366_T_ECOLI_1437_HPPPNtex
   3hpppn [extracellular space] <=> 3hpppn [periplasm]

233. ijo1366_T_ECOLI_1438_HPPPNt2rpp
   3hpppn [periplasm] + H+ [periplasm] <=> 3-(3-hydroxy-phenyl)propionate [cytosol] + H+ [cytosol]

234. ijo1366_T_ECOLI_1841_HOMt2pp
   H+ [periplasm] + hom-L [cytosol] => H+ [cytosol] + hom-L [periplasm]

235. ijo1366_T_ECOLI_1909_HOMtex
   hom-L [extracellular space] <=> hom-L [periplasm]

236. ijo1366_T_ECOLI_1757_FRULYStex
   frulys [extracellular space] <=> frulys [periplasm]

237. ijo1366_T_ECOLI_1758_FRULYSt2pp
   H+ [periplasm] + frulys [periplasm] => H+ [cytosol] + Fructoselysine [cytosol]

238. ijo1366_T_ECOLI_1787_GALURtex
   galur [extracellular space] <=> galur [periplasm]

239. ijo1366_T_ECOLI_1788_GALURt2rpp
   H+ [periplasm] + galur [periplasm] <=> H+ [cytosol] + galur [cytosol]

240. ijo1366_T_ECOLI_1789_GAMtex
   gam [extracellular space] <=> gam [periplasm]

241. ijo1366_T_ECOLI_1790_GAMptspp
   Phosphoenolpyruvate [cytosol] + gam [periplasm] => Pyruvate [cytosol] + gam6p [cytosol]

242. ijo1366_T_ECOLI_1804_GLCURtex
   Glucuronate [extracellular space] <=> glcur [periplasm]

243. ijo1366_T_ECOLI_1805_GLCURt2rpp
   H+ [periplasm] + glcur [periplasm] <=> H+ [cytosol] + glcur [cytosol]

244. ijo1366_T_ECOLI_2028_SO3tex
   so3 [extracellular space] <=> so3 [periplasm]

245. ijo1366_T_ECOLI_1908_HIStex
   his-L [extracellular space] <=> his-L [periplasm]

246. ijo1366_T_ECOLI_1840_HISt2rpp
   H+ [periplasm] + his-L [periplasm] <=> H+ [cytosol] + L-Histidine [cytosol]

247. ijo1366_T_ECOLI_1573_HISabcpp
   H2O [cytosol] + ATP [cytosol] + his-L [periplasm] => ADP [cytosol] + Phosphate [cytosol] + H+ [cytosol] + L-Histidine [cytosol]

248. ijo1366_T_ECOLI_1626_PIuabcpp
   H2O [cytosol] + ATP [cytosol] + Phosphate [periplasm] => ADP [cytosol] + 2 Phosphate [cytosol] + H+ [cytosol]

249. ijo1366_T_ECOLI_1680_CU2tex
   cu2 [extracellular space] <=> cu2 [periplasm]

250. ijo1366_T_ECOLI_1681_CU2tpp
   cu2 [periplasm] => cu2 [cytosol]

251. ijo1366_T_ECOLI_1546_CU2abcpp
   H2O [cytosol] + ATP [cytosol] + cu2 [cytosol] => ADP [cytosol] + Phosphate [cytosol] + H+ [cytosol] + cu2 [periplasm]

252. ijo1366_T_ECOLI_1811_GLYtex
   gly [extracellular space] <=> gly [periplasm]

253. ijo1366_T_ECOLI_1812_GLYt2pp
   gly [periplasm] + H+ [periplasm] => Glycine [cytosol] + H+ [cytosol]

254. ijo1366_T_ECOLI_2071_XTSNtex
   xtsn [extracellular space] <=> xtsn [periplasm]

255. ijo1366_T_ECOLI_1893_XTSNt2rpp
   H+ [periplasm] + xtsn [periplasm] <=> H+ [cytosol] + xtsn [cytosol]

256. ijo1366_T_ECOLI_2067_VALtex
   val-L [extracellular space] <=> L-Valine [periplasm]

257. ijo1366_T_ECOLI_1891_VALt2rpp
   H+ [periplasm] + L-Valine [periplasm] <=> H+ [cytosol] + L-Valine [cytosol]

258. ijo1366_T_ECOLI_1639_VALabcpp
   H2O [cytosol] + ATP [cytosol] + L-Valine [periplasm] => ADP [cytosol] + Phosphate [cytosol] + H+ [cytosol] + L-Valine [cytosol]

259. ijo1366_T_ECOLI_1910_HXAtex
   hxa [extracellular space] <=> hxa [periplasm]

260. ijo1366_ECOLI_1533_FACOAL60t2pp_nottransport
   ATP [cytosol] + CoA [cytosol] + H+ [periplasm] + hxa [periplasm] => PPi [cytosol] + AMP [cytosol] + H+ [cytosol] + hxcoa [cytosol]

261. ijo1366_T_ECOLI_1842_HEXt2rpp
   H+ [periplasm] + hxa [periplasm] <=> H+ [cytosol] + hxa [cytosol]

262. ijo1366_T_ECOLI_1406_2AGPE141tipp
   2agpe141 [periplasm] => 2-Acyl-sn-glycero-3-phosphoethanolamine (n-C14:1) [cytosol]

263. ijo1366_T_ECOLI_1625_PHEMEabcpp
   H2O [cytosol] + ATP [cytosol] + Heme [cytosol] => ADP [cytosol] + Phosphate [cytosol] + pheme [periplasm] + H+ [cytosol]

264. ijo1366_T_ECOLI_2005_PHEMEtiex
   pheme [periplasm] => pheme [extracellular space]

265. ijo1366_T_ECOLI_1400_23DAPPAtex
   23dappa [extracellular space] <=> 23dappa [periplasm]

266. ijo1366_T_ECOLI_1401_23DAPPAt2pp
   H+ [periplasm] + 23dappa [periplasm] => H+ [cytosol] + 2,3-Diaminopropionate [cytosol]

267. ijo1366_T_ECOLI_1924_L_LACtex
   lac-L [extracellular space] <=> lac-L [periplasm]

268. ijo1366_T_ECOLI_1851_L_LACt2rpp
   H+ [periplasm] + lac-L [periplasm] <=> H+ [cytosol] + lac-L [cytosol]

Subsystem: Transport